A KEGG organism pathway
Organism: Mycolicibacterium rufum (Prokaryotes > Bacteria > Actinomycetota > Mycolicibacterium) (part 6 of 9)
Derived from the reference map by orthology, which does not show that the pathway is active here.

Further reactions
  (3S)-3-Hydroxyadipyl-CoA <=> 3-Oxoadipyl-CoA. (3S)-3-Hydroxyadipyl-CoA + NAD+ <=> 3-Oxoadipyl-CoA + NADH + H+ (R06941, EC 1.1.1.157, 1.1.1.35). Catalysed by 3-hydroxybutyryl-CoA dehydrogenase: MJO55_03195; 3-hydroxyacyl-CoA dehydrogenase / enoyl-CoA hydratase / 3-hydroxybutyryl-CoA epimerase: MJO55_23020.
  3-Oxoadipyl-CoA <=> Succinyl-CoA. Succinyl-CoA + Acetyl-CoA <=> CoA + 3-Oxoadipyl-CoA (R00829, EC 2.3.1.16). Catalysed by acetyl-CoA acyltransferase: MJO55_11805, MJO55_19005, MJO55_20745, MJO55_21255.
  Pyruvate <=> L-Alanine. L-Alanine + 2-Oxoglutarate <=> Pyruvate + L-Glutamate (R00258, EC 2.6.1.2). Catalysed by alanine-synthesizing transaminase: MJO55_02150.
  5,10-Methylenetetrahydromethanopterin <=> 5-Methyl-5,6,7,8-tetrahydromethanopterin. 5,10-Methylenetetrahydromethanopterin + Reduced coenzyme F420 <=> 5-Methyl-5,6,7,8-tetrahydromethanopterin + Coenzyme F420 (R04464, EC 1.5.98.2). Catalysed by 5,10-methylenetetrahydromethanopterin reductase: MJO55_01245.
  (6Z,9Z,12Z,15Z,18Z,21Z)-Tetracosahexaenoyl-CoA => (2E,6Z,9Z,12Z,15Z,18Z,21Z)-Tetracosaheptaenoyl-CoA. (6Z,9Z,12Z,15Z,18Z,21Z)-Tetracosahexaenoyl-CoA + Oxygen <=> (2E,6Z,9Z,12Z,15Z,18Z,21Z)-Tetracosaheptaenoyl-CoA + Hydrogen peroxide (R07934, EC 1.3.3.6). Catalysed by acyl-CoA oxidase: MJO55_17265.
  (6Z,9Z,12Z,15Z,18Z)-Tetracosapentaenoyl-CoA => (2E,6Z,9Z,12Z,15Z,18Z)-Tetracosahexaenoyl-CoA. (6Z,9Z,12Z,15Z,18Z)-Tetracosapentaenoyl-CoA + Oxygen <=> (2E,6Z,9Z,12Z,15Z,18Z)-Tetracosahexaenoyl-CoA + Hydrogen peroxide (R07950, EC 1.3.3.6). Catalysed by acyl-CoA oxidase: MJO55_17265.
  Anthraniloyl-CoA <=> 2-Methylquinolin-4-ol. Anthraniloyl-CoA + 2 Malonyl-CoA <=> 2-Methylquinolin-4-ol + 3 CO2 + 3 CoA (R12049, EC 2.3.1.-). Catalysed by acyl carrier protein: MJO55_05700, acpM (MJO55_16895), MJO55_22640.
  Indoleglycerol phosphate <=> Indole. Indoleglycerol phosphate <=> Indole + D-Glyceraldehyde 3-phosphate (R02340, EC 4.2.1.20). Catalysed by tryptophan synthase alpha chain: trpA; tryptophan synthase beta chain: trpB.
  Acetate <=> Acetyl-CoA. ATP + Acetate + CoA <=> AMP + Diphosphate + Acetyl-CoA (R00235, EC 6.2.1.1). Catalysed by acetyl-CoA synthetase: acsA (MJO55_05680), MJO55_22760, acs (MJO55_24750).
  2-Amino-3-carboxymuconate semialdehyde <=> 2-Aminomuconate semialdehyde. 2-Amino-3-carboxymuconate semialdehyde <=> 2-Aminomuconate semialdehyde + CO2 (R04323, EC 4.1.1.45). Catalysed by aminocarboxymuconate-semialdehyde decarboxylase: MJO55_26555.
  2-Oxo-3-hydroxy-4-phosphobutanoate <=> O-Phospho-4-hydroxy-L-threonine. O-Phospho-4-hydroxy-L-threonine + 2-Oxoglutarate <=> 2-Oxo-3-hydroxy-4-phosphobutanoate + L-Glutamate (R05085, EC 2.6.1.52). Catalysed by phosphoserine aminotransferase: serC.
  Pyridoxine phosphate <=> Pyridoxal phosphate. Pyridoxine phosphate + Oxygen <=> Hydrogen peroxide + Pyridoxal phosphate (R00278, EC 1.4.3.5). Catalysed by pyridoxamine 5'-phosphate oxidase: pdxH (MJO55_22840).
  L-4-Hydroxyphenylglycine + L-Arginine + L-Serine <=> Nocardicin G. 5 ATP + 3 L-4-Hydroxyphenylglycine + L-Arginine + L-Serine + H2O <=> 5 AMP + 5 Diphosphate + Nocardicin G + L-4-Hydroxyphenylglycyl-L-arginine (R10880). Catalysed by MbtH protein: MJO55_15285.
  2-Dehydro-3-deoxy-6-phospho-D-gluconate <=> D-Glyceraldehyde 3-phosphate + Pyruvate (R05605, EC 4.1.2.14). Catalysed by 2-dehydro-3-deoxyphosphogluconate aldolase / (4S)-4-hydroxy-2-oxoglutarate aldolase: MJO55_22315.
  L-Dihydroanticapsin <=> L-Anticapsin. L-Dihydroanticapsin + NAD+ <=> L-Anticapsin + NADH + H+ (R10917, EC 1.1.1.385). Catalysed by dihydroanticapsin dehydrogenase: MJO55_04500.
  Thiamin monophosphate <=> Thiamine. Thiamin monophosphate + H2O <=> Thiamine + Orthophosphate (R02135, EC 3.1.3.100). Catalysed by ribosome biogenesis GTPase / thiamine phosphate phosphatase: rsgA (MJO55_07640).
  2-trans,6-trans-Farnesal <=> Farnesoic acid. 2-trans,6-trans-Farnesal + NAD+ + H2O <=> Farnesoic acid + NADH + H+ (R08146, EC 1.2.1.3). Catalysed by aldehyde dehydrogenase (NAD+): MJO55_00445, MJO55_01155, MJO55_04595, MJO55_18800, MJO55_22540, MJO55_23500.
  5-Hydroxy-2-oxo-4-ureido-2,5-dihydro-1H-imidazole-5-carboxylate <=> (S)-Allantoin. 5-Hydroxy-2-oxo-4-ureido-2,5-dihydro-1H-imidazole-5-carboxylate <=> (S)-Allantoin + CO2 (R06604, EC 4.1.1.97). Catalysed by 2-oxo-4-hydroxy-4-carboxy-5-ureidoimidazoline decarboxylase: MJO55_24605.
  L-Threonine <=> 2-Oxobutanoate. L-Threonine <=> 2-Oxobutanoate + Ammonia (R00996, EC 4.3.1.19). Catalysed by threonine dehydratase: ilvA.
  (2R)-3-Sulfolactate <=> 3-Sulfopyruvate. (2R)-3-Sulfolactate + NAD+ <=> 3-Sulfopyruvate + NADH + H+ (R07136, EC 1.1.1.37). Catalysed by malate dehydrogenase: MJO55_14250.
  Homogentisate <=> 4-Maleylacetoacetate. Homogentisate + Oxygen <=> 4-Maleylacetoacetate (R02519, EC 1.13.11.5). Catalysed by homogentisate 1,2-dioxygenase: MJO55_08530.
  Propanoyl-CoA <=> Propenoyl-CoA. Propanoyl-CoA + Oxygen <=> Propenoyl-CoA + Hydrogen peroxide (R12356, EC 1.3.3.6). Catalysed by acyl-CoA oxidase: MJO55_17265.
  3-Oxopropanoate <=> Acetyl-CoA. 3-Oxopropanoate + CoA + NAD+ <=> Acetyl-CoA + CO2 + NADH + H+ (R00705, EC 1.2.1.18, 1.2.1.27). Catalysed by malonate-semialdehyde dehydrogenase (acetylating) / methylmalonate-semialdehyde dehydrogenase: MJO55_05605, MJO55_08935, MJO55_18145.
  3-Oxopropanoate <=> Acetyl-CoA. 3-Oxopropanoate + CoA + NADP+ <=> Acetyl-CoA + CO2 + NADPH + H+ (R00706, EC 1.2.1.18). Catalysed by malonate-semialdehyde dehydrogenase (acetylating) / methylmalonate-semialdehyde dehydrogenase: MJO55_05605, MJO55_08935, MJO55_18145.
  2-Hydroxycyclohexane-1-carbonyl-CoA <=> 2-Oxocyclohexane-1-carbonyl-CoA. 2-Hydroxycyclohexane-1-carbonyl-CoA + NAD+ <=> 2-Oxocyclohexane-1-carbonyl-CoA + NADH + H+ (R05582, EC 1.1.1.-). Catalysed by 2-hydroxycyclohexanecarboxyl-CoA dehydrogenase: fabG (MJO55_18805), MJO55_18935.
  Acetoacetate <=> (R)-3-Hydroxybutanoate. (R)-3-Hydroxybutanoate + NAD+ <=> Acetoacetate + NADH + H+ (R01361, EC 1.1.1.30). Catalysed by 3-hydroxybutyrate dehydrogenase: MJO55_24130.
  3-Aminopropanal <=> beta-Alanine. 3-Aminopropanal + NAD+ + H2O <=> beta-Alanine + NADH + H+ (R00904, EC 1.2.1.3). Catalysed by aldehyde dehydrogenase (NAD+): MJO55_00445, MJO55_01155, MJO55_04595, MJO55_18800, MJO55_22540, MJO55_23500.
  8-Amino-7-(carboxyamino)nonanoate <=> Dethiobiotin. 8-Amino-7-(carboxyamino)nonanoate + ATP <=> Dethiobiotin + ADP + Orthophosphate (R12934, EC 6.3.3.3). Catalysed by dethiobiotin synthetase: bioD.
  D-Glucose 1-phosphate <=> CDP-glucose. CTP + D-Glucose 1-phosphate <=> Diphosphate + CDP-glucose (R00956, EC 2.7.7.33). Catalysed by glucose-1-phosphate cytidylyltransferase: MJO55_03350, MJO55_24335.
  1D-myo-Inositol 3-phosphate <=> myo-Inositol. 1D-myo-Inositol 3-phosphate + H2O <=> myo-Inositol + Orthophosphate (R01187, EC 3.1.3.25). Catalysed by myo-inositol-1(or 4)-monophosphatase: MJO55_11085, MJO55_12775.
  Agmatine <=> Putrescine. Agmatine + H2O <=> Putrescine + Urea (R01157, EC 3.5.3.11). Catalysed by agmatinase: MJO55_03255, speB (MJO55_14450).
  gamma-Glutamyl-gamma-aminobutyraldehyde <=> 4-(L-gamma-Glutamylamino)butanoate. gamma-Glutamyl-gamma-aminobutyraldehyde + NAD+ + H2O <=> 4-(L-gamma-Glutamylamino)butanoate + NADH + H+ (R07417, EC 1.2.1.99). Catalysed by 4-(gamma-glutamylamino)butanal dehydrogenase: MJO55_07985.
  gamma-Glutamyl-gamma-aminobutyraldehyde <=> 4-(L-gamma-Glutamylamino)butanoate. gamma-Glutamyl-gamma-aminobutyraldehyde + NADP+ + H2O <=> 4-(L-gamma-Glutamylamino)butanoate + NADPH + H+ (R07418, EC 1.2.1.99). Catalysed by 4-(gamma-glutamylamino)butanal dehydrogenase: MJO55_07985.
  D-Galactose <=> alpha-D-Galactose (R10619, EC 5.1.3.3). Catalysed by aldose 1-epimerase: MJO55_02275.
  2-Oxo-2,3-dihydrofuran-5-acetate <=> 3-Oxoadipate. 2-Oxo-2,3-dihydrofuran-5-acetate + H2O <=> 3-Oxoadipate (R02991, EC 3.1.1.24). Catalysed by 3-oxoadipate enol-lactonase: pcaD (MJO55_07720); 3-oxoadipate enol-lactonase / 4-carboxymuconolactone decarboxylase: pcaC (MJO55_29175).
  sn-Glycerol 3-phosphate <=> 1-Acyl-sn-glycerol 3-phosphate. sn-Glycerol 3-phosphate + Acyl-CoA <=> 1-Acyl-sn-glycerol 3-phosphate + CoA (R00851, EC 2.3.1.15). Catalysed by glycerol-3-phosphate O-acyltransferase: MJO55_18360.
  1-Acyl-sn-glycerol 3-phosphate <=> Phosphatidate. Phosphatidate + CoA <=> 1-Acyl-sn-glycerol 3-phosphate + Acyl-CoA (R02241, EC 2.3.1.51). Catalysed by 1-acyl-sn-glycerol-3-phosphate acyltransferase: MJO55_16495.
  1,2-Diacyl-sn-glycerol <=> Triacylglycerol. Triacylglycerol + CoA <=> 1,2-Diacyl-sn-glycerol + Acyl-CoA (R02251, EC 2.3.1.20). Catalysed by wax synthase / diacylglycerol O-acyltransferase: MJO55_01105, MJO55_01890, MJO55_04220, MJO55_05750, MJO55_07605, MJO55_08125, MJO55_10165, MJO55_15140, MJO55_16755, MJO55_18370, MJO55_19095, MJO55_21355, MJO55_26615; diacylglycerol O-acyltransferase / trehalose O-mycolyltransferase / mycolyltransferase Ag85: MJO55_04800, MJO55_06210, MJO55_08550, MJO55_14300, MJO55_14785, MJO55_25970.
  2,5-Dioxopentanoate <=> 2-Oxoglutarate. 2,5-Dioxopentanoate + NADP+ + H2O <=> 2-Oxoglutarate + NADPH + H+ (R00264, EC 1.2.1.26, 1.2.1.3). Catalysed by aldehyde dehydrogenase (NAD+): MJO55_00445, MJO55_01155, MJO55_04595, MJO55_18800, MJO55_22540, MJO55_23500; 2,5-dioxopentanoate dehydrogenase: MJO55_04130.
  Sedoheptulose 7-phosphate <=> D-glycero-alpha-D-manno-Heptose 7-phosphate (R09769, EC 5.3.1.28). Catalysed by D-sedoheptulose 7-phosphate isomerase: MJO55_13665.
  delta-Carotene <=> alpha-Carotene (R06962, EC 5.5.1.19). Catalysed by lycopene beta-cyclase: MJO55_14845.
  3-(Methylthio)propanoate <=> 3-(Methylthio)propanoyl-CoA. ATP + 3-(Methylthio)propanoate + CoA <=> AMP + Diphosphate + 3-(Methylthio)propanoyl-CoA (R10820, EC 6.2.1.44). Catalysed by 3-(methylthio)propionyl---CoA ligase: MJO55_23550.
  L-Ornithine <=> D-Ornithine (R00672, EC 5.1.1.10). Catalysed by amino-acid racemase: MJO55_04465.
  L-Arogenate <=> L-Phenylalanine. L-Arogenate <=> L-Phenylalanine + H2O + CO2 (R00691, EC 4.2.1.51). Catalysed by prephenate dehydratase: pheA.
  L-Glutamate 5-semialdehyde <=> L-Glutamate. L-Glutamate 5-semialdehyde + NADP+ + H2O <=> L-Glutamate + NADPH + H+ (R13148, EC 1.2.1.88). Catalysed by 1-pyrroline-5-carboxylate dehydrogenase: pruA (MJO55_20410).
  O-Acetyl-L-serine + Hydrogen sulfide <=> L-Cysteine. O-Acetyl-L-serine + Hydrogen sulfide <=> L-Cysteine + Acetate (R00897, EC 2.5.1.47). Catalysed by cysteine synthase: MJO55_24840.
  L-Ornithine <=> Putrescine. L-Ornithine <=> Putrescine + CO2 (R00670, EC 4.1.1.17). Catalysed by ornithine decarboxylase: MJO55_22195.
  Nitrate <=> Nitrite. Nitrate + Hydroquinone <=> Nitrite + Quinone + H2O (R09497, EC 1.7.5.1). Catalysed by nitrate reductase / nitrite oxidoreductase, alpha subunit: MJO55_08225; nitrate reductase / nitrite oxidoreductase, beta subunit: narH.
  Hexadecanoic acid <=> Palmitoyl-CoA. ATP + Hexadecanoic acid + CoA <=> AMP + Palmitoyl-CoA + Diphosphate (R01280, EC 6.2.1.3). Catalysed by long-chain-fatty-acid---CoA ligase: MJO55_06660, MJO55_16520, MJO55_19275.
  Ubiquinone + NADH + H+ => Ubiquinol + NAD+. Ubiquinone + NADH + H+ + 4 H+ <=> Ubiquinol + NAD+ + 4 H+ (R11945, EC 7.1.1.2). Catalysed by NADH-quinone oxidoreductase subunit A: MJO55_08470; NADH-quinone oxidoreductase subunit B: MJO55_08465; NADH-quinone oxidoreductase subunit C: MJO55_08460; NADH-quinone oxidoreductase subunit D: MJO55_08455; NADH-quinone oxidoreductase subunit E: nuoE (MJO55_08450); NADH-quinone oxidoreductase subunit F: nuoF (MJO55_08445); NADH-quinone oxidoreductase subunit G: MJO55_08440; NADH-quinone oxidoreductase subunit H: nuoH (MJO55_08435); NADH-quinone oxidoreductase subunit I: nuoI (MJO55_08430); NADH-quinone oxidoreductase subunit J: MJO55_08425; NADH-quinone oxidoreductase subunit K: nuoK (MJO55_08420); NADH-quinone oxidoreductase subunit L: nuoL (MJO55_08415); NADH-quinone oxidoreductase subunit M: MJO55_08410; NADH-quinone oxidoreductase subunit N: nuoN (MJO55_08405).
  D-Ribose 5-phosphate <=> 5-Phospho-alpha-D-ribose 1-diphosphate. ATP + D-Ribose 5-phosphate <=> AMP + 5-Phospho-alpha-D-ribose 1-diphosphate (R01049, EC 2.7.6.1). Catalysed by ribose-phosphate pyrophosphokinase: MJO55_21800.
  D-Ribose 5-phosphate + D-Glyceraldehyde 3-phosphate + L-Glutamine <=> Pyridoxal phosphate. D-Ribose 5-phosphate + D-Glyceraldehyde 3-phosphate + L-Glutamine <=> Pyridoxal phosphate + L-Glutamate + 3 H2O + Orthophosphate (R10089, EC 4.3.3.6). Catalysed by pyridoxal 5'-phosphate synthase pdxS subunit: pdxS (MJO55_11495); pyridoxal 5'-phosphate synthase pdxT subunit: pdxT (MJO55_11505).
  2-Oxoadipate <=> Glutaryl-CoA. 2-Oxoadipate + CoA + NAD+ <=> Glutaryl-CoA + CO2 + NADH + H+ (R01933, EC 1.2.1.-). Catalysed by dihydrolipoyl dehydrogenase: lpdA.
  3-Dehydroshikimate <=> 3,4-Dihydroxybenzoate. 3-Dehydroshikimate <=> 3,4-Dihydroxybenzoate + H2O (R01627, EC 4.2.1.118). Catalysed by 3-dehydroshikimate dehydratase: MJO55_07775.
  Malonyl-[acyl-carrier protein] + Hexadecanoyl-[acp] <=> 3-Oxostearoyl-[acp]. Hexadecanoyl-[acp] + Malonyl-[acyl-carrier protein] <=> 3-Oxostearoyl-[acp] + Acyl-carrier protein + CO2 (R07762, EC 2.3.1.179, 2.3.1.-). Catalysed by 3-oxoacyl-[acyl-carrier-protein] synthase II: MJO55_07100; fatty acid synthase, bacteria type: MJO55_18620.
  3-Oxostearoyl-[acp] <=> (3R)-3-Hydroxyoctadecanoyl-[acyl-carrier protein]. 3-Oxostearoyl-[acp] + NADPH + H+ <=> (3R)-3-Hydroxyoctadecanoyl-[acyl-carrier protein] + NADP+ (R07763, EC 1.1.1.100, 2.3.1.-). Catalysed by 3-oxoacyl-[acyl-carrier protein] reductase: MJO55_01235, MJO55_06795, fabG, MJO55_15085, MJO55_19110, MJO55_24055, MJO55_27190; fatty acid synthase, bacteria type: MJO55_18620.
  (3R)-3-Hydroxyoctadecanoyl-[acyl-carrier protein] <=> (2E)-Octadecenoyl-[acp]. (3R)-3-Hydroxyoctadecanoyl-[acyl-carrier protein] <=> (2E)-Octadecenoyl-[acp] + H2O (R07764, EC 2.3.1.-). Catalysed by fatty acid synthase, bacteria type: MJO55_18620.
  (2E)-Octadecenoyl-[acp] <=> Octadecanoyl-[acyl-carrier protein]. (2E)-Octadecenoyl-[acp] + NADH + H+ <=> Octadecanoyl-[acyl-carrier protein] + NAD+ (R07765, EC 2.3.1.-). Catalysed by fatty acid synthase, bacteria type: MJO55_18620.
  Retinol <=> Retinal. Retinol + NAD+ <=> Retinal + NADH + H+ (R02124, EC 1.1.1.1). Catalysed by alcohol dehydrogenase: MJO55_02380, MJO55_16240; S-(hydroxymethyl)glutathione dehydrogenase / alcohol dehydrogenase: MJO55_23535; alcohol dehydrogenase, propanol-preferring: MJO55_00135, MJO55_05710, adhP (MJO55_05870).
  CoA <=> Acyl-carrier protein. CoA + Apo-[acyl-carrier protein] <=> Adenosine 3',5'-bisphosphate + Acyl-carrier protein (R01625, EC 2.7.8.7). Catalysed by holo-[acyl-carrier protein] synthase: MJO55_18615.
  Pantetheine 4'-phosphate <=> Dephospho-CoA. Dephospho-CoA + H2O <=> Pantetheine 4'-phosphate + AMP (R03036, EC 3.6.1.9). Catalysed by nucleoside triphosphate diphosphatase: MJO55_21760.
  Hexadecanoyl-[acp] <=> Hexadecenoyl-[acyl-carrier protein]. Hexadecanoyl-[acp] + 2 Reduced ferredoxin + Oxygen + 2 H+ <=> Hexadecenoyl-[acyl-carrier protein] + 2 Oxidized ferredoxin + 2 H2O (R08161, EC 1.14.19.2). Catalysed by acyl-[acyl-carrier protein] desaturase: MJO55_23160; acyl-[acyl-carrier protein] desaturase: MJO55_21055.
  Hexadecanoyl-[acp] <=> Palmitoyl-CoA. Hexadecanoyl-[acp] + CoA <=> Palmitoyl-CoA + Acyl-carrier protein (R10700, EC 2.3.1.-). Catalysed by fatty acid synthase, bacteria type: MJO55_18620.
  Acetoacetyl-CoA <=> Acetoacetate. Succinyl-CoA + Acetoacetate <=> Succinate + Acetoacetyl-CoA (R00410, EC 2.8.3.5). Catalysed by 3-oxoacid CoA-transferase subunit A: MJO55_07725; 3-oxoacid CoA-transferase subunit B: MJO55_07730.
  Acetoacetyl-CoA <=> Acetoacetate. ATP + Acetoacetate + CoA <=> AMP + Diphosphate + Acetoacetyl-CoA (R01357, EC 6.2.1.16). Catalysed by acetoacetyl-CoA synthetase: MJO55_24125.
  Acetoacetyl-CoA <=> (S)-3-Hydroxybutanoyl-CoA. (S)-3-Hydroxybutanoyl-CoA + NADP+ <=> Acetoacetyl-CoA + NADPH + H+ (R01976, EC 1.1.1.157). Catalysed by 3-hydroxybutyryl-CoA dehydrogenase: MJO55_03195.
  (S)-3-Hydroxybutanoyl-CoA <=> (R)-3-Hydroxybutanoyl-CoA (R03276, EC 5.1.2.3). Catalysed by 3-hydroxyacyl-CoA dehydrogenase / enoyl-CoA hydratase / 3-hydroxybutyryl-CoA epimerase: MJO55_23020.
  3-Oxopropanoate <=> beta-Alanine. beta-Alanine + 2-Oxoglutarate <=> 3-Oxopropanoate + L-Glutamate (R00908, EC 2.6.1.19, 2.6.1.55). Catalysed by 4-aminobutyrate aminotransferase: MJO55_14880; 4-aminobutyrate aminotransferase / (S)-3-amino-2-methylpropionate transaminase / 5-aminovalerate transaminase: gabT; taurine---2-oxoglutarate transaminase: MJO55_08930, MJO55_26620.
  Propanoyl-CoA <=> Propanoyl phosphate. Propanoyl-CoA + Orthophosphate <=> Propanoyl phosphate + CoA (R00921, EC 2.3.1.8). Catalysed by phosphate acetyltransferase: pta.
  Propanoyl-CoA <=> 2-Methylacetoacetyl-CoA. Propanoyl-CoA + Acetyl-CoA <=> CoA + 2-Methylacetoacetyl-CoA (R00927, EC 2.3.1.16). Catalysed by acetyl-CoA acyltransferase: MJO55_11805, MJO55_19005, MJO55_20745, MJO55_21255.
  Propanoyl-CoA <=> Enzyme N6-(S-propyldihydrolipoyl)lysine. Propanoyl-CoA + Enzyme N6-(dihydrolipoyl)lysine <=> CoA + Enzyme N6-(S-propyldihydrolipoyl)lysine (R10998, EC 2.3.1.168). Catalysed by 2-oxoisovalerate dehydrogenase E2 component (dihydrolipoyl transacylase): MJO55_18460.
  2,5-Dichloro-4-oxohex-2-enedioate <=> 2,5-Dichloro-carboxymethylenebut-2-en-4-olide. 2,5-Dichloro-carboxymethylenebut-2-en-4-olide + H2O <=> 2,5-Dichloro-4-oxohex-2-enedioate (R06835, EC 3.1.1.45). Catalysed by carboxymethylenebutenolidase: MJO55_10660, MJO55_14405, MJO55_21240.
  Fumarate <=> L-Aspartate. L-Aspartate <=> Fumarate + Ammonia (R00490, EC 4.3.1.1). Catalysed by aspartate ammonia-lyase: MJO55_08030.
  L-Glutamate <=> L-Glutamine. L-Glutamine + H2O <=> L-Glutamate + Ammonia (R00256, EC 3.5.1.2, 6.3.5.5). Catalysed by carbamoyl-phosphate synthase large subunit: carB; carbamoyl-phosphate synthase small subunit: carA; phosphoribosylformylglycinamidine synthase subunit PurQ / glutaminase: purQ.
  L-Glutamate <=> D-Glutamate (R00260, EC 5.1.1.3). Catalysed by glutamate racemase: murI (MJO55_19460).
  2-Oxoglutarate <=> L-Glutamate. 2 L-Glutamate + NADP+ <=> L-Glutamine + 2-Oxoglutarate + NADPH + H+ (R00114, EC 1.4.1.13). Catalysed by glutamate synthase (NADPH) large chain: gltB; glutamate synthase (NADPH) small chain: MJO55_12870, MJO55_26215.
  L-Glutamate <=> (S)-1-Pyrroline-5-carboxylate. (S)-1-Pyrroline-5-carboxylate + NAD+ + 2 H2O <=> L-Glutamate + NADH + H+ (R00707, EC 1.2.1.88). Catalysed by 1-pyrroline-5-carboxylate dehydrogenase: pruA.
  2-Oxoglutarate <=> L-Glutamate. L-Glutamate + NAD+ + H2O <=> 2-Oxoglutarate + Ammonia + NADH + H+ (R00243, EC 1.4.1.2). Catalysed by glutamate dehydrogenase: MJO55_18340.
  L-erythro-4-Hydroxyglutamate <=> L-1-Pyrroline-3-hydroxy-5-carboxylate. L-1-Pyrroline-3-hydroxy-5-carboxylate + NAD+ + 2 H2O <=> L-erythro-4-Hydroxyglutamate + NADH + H+ (R04444, EC 1.2.1.88). Catalysed by 1-pyrroline-5-carboxylate dehydrogenase: pruA.
  L-erythro-4-Hydroxyglutamate <=> L-1-Pyrroline-3-hydroxy-5-carboxylate. L-1-Pyrroline-3-hydroxy-5-carboxylate + NADP+ + 2 H2O <=> L-erythro-4-Hydroxyglutamate + NADPH + H+ (R04445, EC 1.2.1.88). Catalysed by 1-pyrroline-5-carboxylate dehydrogenase: pruA.
  L-erythro-4-Hydroxyglutamate <=> L-4-Hydroxyglutamate semialdehyde. L-erythro-4-Hydroxyglutamate + NADH + H+ <=> L-4-Hydroxyglutamate semialdehyde + NAD+ + H2O (R05051, EC 1.2.1.88). Catalysed by 1-pyrroline-5-carboxylate dehydrogenase: pruA.
  Glyoxylate <=> Glycolate. Glycolate + Acceptor <=> Glyoxylate + Reduced acceptor (R00476, EC 1.1.99.14). Catalysed by glycolate dehydrogenase FAD-linked subunit: MJO55_20080.
  Hydroxypyruvate <=> 2-Hydroxy-3-oxopropanoate (R01394, EC 5.3.1.22). Catalysed by hydroxypyruvate isomerase: MJO55_18110.
  Glycine <=> L-Threonine. L-Threonine <=> Glycine + Acetaldehyde (R00751, EC 4.1.2.48). Catalysed by threonine aldolase: MJO55_04725.
  Ammonia <=> Carbamoyl phosphate. ATP + Ammonia + HCO3- <=> ADP + Carbamoyl phosphate + H2O (R00150, EC 2.7.2.2). Catalysed by carbamate kinase: arcC (MJO55_08160).
  alpha-Aminopropiononitrile <=> Alanine. alpha-Aminopropiononitrile + 2 H2O <=> Alanine + Ammonia (R03542, EC 3.5.5.1). Catalysed by nitrilase: MJO55_02015.
  gamma-Amino-gamma-cyanobutanoate <=> Glutamate. gamma-Amino-gamma-cyanobutanoate + 2 H2O <=> Glutamate + Ammonia (R01887, EC 3.5.5.1). Catalysed by nitrilase: MJO55_02015.
  Pyruvate <=> (S)-Lactate. (S)-Lactate + 2 Ferricytochrome c <=> Pyruvate + 2 Ferrocytochrome c + 2 H+ (R00196, EC 1.1.2.3). Catalysed by L-lactate dehydrogenase (cytochrome): MJO55_21850.
  (S)-Lactate <=> Acetate. (S)-Lactate + Oxygen <=> Acetate + CO2 + H2O (R00319, EC 1.13.12.4). Catalysed by lactate 2-monooxygenase: MJO55_09985.
  Acetate <=> Acetyl-CoA. ATP + Acetate + CoA <=> ADP + Acetyl-CoA + Orthophosphate (R00229, EC 6.2.1.13). Catalysed by acetate---CoA ligase (ADP-forming): MJO55_02715.
  Acetate <=> Acetyl adenylate. ATP + Acetate <=> Diphosphate + Acetyl adenylate (R00316, EC 6.2.1.1). Catalysed by acetyl-CoA synthetase: acsA, MJO55_22760, acs.
  Acetyl adenylate <=> Acetyl-CoA. Acetyl adenylate + CoA <=> AMP + Acetyl-CoA (R00236, EC 6.2.1.1). Catalysed by acetyl-CoA synthetase: acsA, MJO55_22760, acs.
  Acetaldehyde <=> Acetate. Acetaldehyde + NAD+ + H2O <=> Acetate + NADH + H+ (R00710, EC 1.2.1.3). Catalysed by aldehyde dehydrogenase (NAD+): MJO55_00445, MJO55_01155, MJO55_04595, MJO55_18800, MJO55_22540, MJO55_23500.
  Acetaldehyde <=> Acetate. Acetaldehyde + NADP+ + H2O <=> Acetate + NADPH + H+ (R00711, EC 1.2.1.-). Catalysed by aldehyde dehydrogenase: MJO55_05865.
  Acetyl phosphate <=> Acetate. Acetyl phosphate + H2O <=> Acetate + Orthophosphate (R00317, EC 3.6.1.7). Catalysed by acylphosphatase: MJO55_09795.
  Pyruvate <=> (S)-Lactate. (S)-Lactate + NAD+ <=> Pyruvate + NADH + H+ (R00703, EC 1.1.1.27). Catalysed by L-lactate dehydrogenase: MJO55_01795.
  Pyruvate <=> L-Cysteine. L-Cysteine + H2O <=> Hydrogen sulfide + Pyruvate + Ammonia (R00782, EC 4.4.1.1). Catalysed by cystathionine gamma-lyase: MJO55_09665.
  L-Cystine <=> Thiocysteine. L-Cystine + H2O <=> Pyruvate + Ammonia + Thiocysteine (R02408, EC 4.4.1.1). Catalysed by cystathionine gamma-lyase: MJO55_09665.
  D-Alanine <=> D-Alanyl-D-alanine. ATP + 2 D-Alanine <=> ADP + Orthophosphate + D-Alanyl-D-alanine (R01150, EC 6.3.2.4). Catalysed by D-alanine-D-alanine ligase: MJO55_00775, MJO55_09670.
  Pyruvate <=> Mercaptopyruvate. Mercaptopyruvate + Thioredoxin <=> Hydrogen sulfide + Pyruvate + Thioredoxin disulfide (R03105, EC 2.8.1.2). Catalysed by thiosulfate/3-mercaptopyruvate sulfurtransferase: MJO55_04750, MJO55_07095, MJO55_23225.
  L-Cysteine <=> D-Cysteine (R00903, EC 5.1.1.10). Catalysed by amino-acid racemase: MJO55_04465.
  Pyruvate <=> Acetate. Pyruvate + Ubiquinone + H2O <=> Acetate + Ubiquinol + CO2 (R03145, EC 1.2.5.1). Catalysed by pyruvate dehydrogenase (quinone): poxB (MJO55_09120), MJO55_27115.
  L-Cysteine + [Enzyme]-cysteine <=> [Enzyme]-S-sulfanylcysteine. [Enzyme]-cysteine + L-Cysteine <=> [Enzyme]-S-sulfanylcysteine + L-Alanine (R07460, EC 2.8.1.7). Catalysed by cysteine desulfurase: MJO55_09455.
  3-Sulfino-L-alanine <=> Hypotaurine. 3-Sulfino-L-alanine <=> Hypotaurine + CO2 (R02466, EC 4.1.1.15). Catalysed by glutamate decarboxylase: MJO55_05955.
  Taurine <=> L-Cysteate. L-Cysteate <=> Taurine + CO2 (R01682, EC 4.1.1.15). Catalysed by glutamate decarboxylase: MJO55_05955.
  Taurine <=> Sulfoacetaldehyde. Taurine + 2-Oxoglutarate <=> Sulfoacetaldehyde + L-Glutamate (R01684, EC 2.6.1.55). Catalysed by taurine---2-oxoglutarate transaminase: MJO55_08930, MJO55_26620.
  Phosphoenolpyruvate <=> Pyruvate. Nucleoside triphosphate + Pyruvate <=> NDP + Phosphoenolpyruvate (R02320, EC 2.7.1.40). Catalysed by pyruvate kinase: pyk.
  Phosphoenolpyruvate <=> Enolpyruvoyl-2-diphospho-5'-guanosine. Phosphoenolpyruvate + GTP <=> Enolpyruvoyl-2-diphospho-5'-guanosine + Diphosphate (R12646, EC 2.7.7.105). Catalysed by 2-phospho-L-lactate/phosphoenolpyruvate guanylyltransferase: cofC.
  Enolpyruvoyl-2-diphospho-5'-guanosine <=> Dehydro coenzyme F420-0. Enolpyruvoyl-2-diphospho-5'-guanosine + 7,8-Didemethyl-8-hydroxy-5-deazariboflavin <=> GMP + Dehydro coenzyme F420-0 (R12648, EC 2.7.8.28). Catalysed by LPPG:FO 2-phospho-L-lactate transferase: cofD.
  Dehydro coenzyme F420-0 <=> Coenzyme F420-0. Coenzyme F420-0 + FMN <=> Dehydro coenzyme F420-0 + Reduced FMN (R12720, EC 1.3.8.17). Catalysed by dehydro coenzyme F420 reductase / coenzyme F420-0:L-glutamate ligase / coenzyme F420-1:gamma-L-glutamate ligase: MJO55_07465.
  Oxaloacetate <=> L-Aspartate. L-Aspartate + H2O + Oxygen <=> Oxaloacetate + Ammonia + Hydrogen peroxide (R00357, EC 1.4.3.16). Catalysed by L-aspartate oxidase: MJO55_12725.
  2-Oxoglutarate <=> Succinyl-CoA. 2-Oxoglutarate + CoA + NAD+ <=> Succinyl-CoA + CO2 + NADH + H+ (R08549, EC 1.2.1.105). Catalysed by dihydrolipoyl dehydrogenase: lpdA; multifunctional 2-oxoglutarate metabolism enzyme: MJO55_20145.
  D-Glutamate <=> D-Glutamine. D-Glutamine + H2O <=> D-Glutamate + Ammonia (R01579, EC 3.5.1.2). Catalysed by phosphoribosylformylglycinamidine synthase subunit PurQ / glutaminase: purQ.
  L-Glutamine <=> D-Glutamine (R00579, EC 5.1.1.10). Catalysed by amino-acid racemase: MJO55_04465.
  (3S)-Citramalyl-CoA <=> (S)-2-Methylmalate. Succinyl-CoA + (S)-2-Methylmalate <=> Succinate + (3S)-Citramalyl-CoA (R03154, EC 2.8.3.22). Catalysed by itaconate CoA-transferase: MJO55_19015.
  Lanosterol <=> 4,4-Dimethyl-5alpha-cholesta-8,14,24-trien-3beta-ol. Lanosterol + 6 Reduced ferredoxin + 6 H+ + 3 Oxygen <=> 4,4-Dimethyl-5alpha-cholesta-8,14,24-trien-3beta-ol + Formate + 6 Oxidized ferredoxin + 4 H2O (R12323, EC 1.14.15.36). Catalysed by sterol 14alpha-demethylase: MJO55_23520.
  2-Hydroxy-2,4-pentadienoate <=> 2-Hydroxy-6-oxonona-2,4-diene-1,9-dioate. 2-Hydroxy-2,4-pentadienoate + Succinate <=> 2-Hydroxy-6-oxonona-2,4-diene-1,9-dioate + H2O (R02603, EC 3.7.1.14). Catalysed by 2-hydroxy-6-oxonona-2,4-dienedioate hydrolase: MJO55_18850, MJO55_19220.
  2-Methylpropanoyl-CoA <=> 2-Methylprop-2-enoyl-CoA. 2-Methylpropanoyl-CoA + Acceptor <=> 2-Methylprop-2-enoyl-CoA + Reduced acceptor (R02661, EC 1.3.8.5, 1.3.8.7). Catalysed by acyl-CoA dehydrogenase: MJO55_00480, MJO55_01315, MJO55_02730, MJO55_08505, MJO55_08570, MJO55_11515, MJO55_16035, MJO55_17825, MJO55_18975, MJO55_19000, MJO55_19020, MJO55_22125, MJO55_26355; short-chain 2-methylacyl-CoA dehydrogenase: MJO55_18490.
  2-Methylprop-2-enoyl-CoA <=> (S)-3-Hydroxyisobutyryl-CoA. 2-Methylprop-2-enoyl-CoA + H2O <=> (S)-3-Hydroxyisobutyryl-CoA (R04224, EC 4.2.1.17). Catalysed by enoyl-CoA hydratase: MJO55_09390, MJO55_12420, MJO55_18455, MJO55_21195; 3-hydroxyacyl-CoA dehydrogenase / enoyl-CoA hydratase / 3-hydroxybutyryl-CoA epimerase: MJO55_23020.
  (S)-3-Hydroxyisobutyrate <=> (S)-Methylmalonate semialdehyde. (S)-3-Hydroxyisobutyrate + NAD+ <=> (S)-Methylmalonate semialdehyde + NADH + H+ (R05066, EC 1.1.1.31). Catalysed by 3-hydroxyisobutyrate dehydrogenase: mmsB (MJO55_05595), MJO55_14930.
  (S)-Methylmalonate semialdehyde <=> Propanoyl-CoA. (S)-Methylmalonate semialdehyde + CoA + NAD+ <=> Propanoyl-CoA + CO2 + NADH + H+ (R00935, EC 1.2.1.27). Catalysed by malonate-semialdehyde dehydrogenase (acetylating) / methylmalonate-semialdehyde dehydrogenase: MJO55_05605, MJO55_08935, MJO55_18145.
  (S)-Methylmalonate semialdehyde <=> Methylmalonate. (S)-Methylmalonate semialdehyde + NAD+ + H2O <=> Methylmalonate + NADH + H+ (R03869, EC 1.2.1.3). Catalysed by aldehyde dehydrogenase (NAD+): MJO55_00445, MJO55_01155, MJO55_04595, MJO55_18800, MJO55_22540, MJO55_23500.
  (S)-Methylmalonate semialdehyde <=> L-3-Aminoisobutanoate. L-3-Aminoisobutanoate + 2-Oxoglutarate <=> (S)-Methylmalonate semialdehyde + L-Glutamate (R04188, EC 2.6.1.22). Catalysed by 4-aminobutyrate aminotransferase / (S)-3-amino-2-methylpropionate transaminase / 5-aminovalerate transaminase: gabT.
  2-Methylpropanoyl-CoA <=> [Dihydrolipoyllysine-residue (2-methylpropanoyl)transferase] S-(2-methylpropanoyl)dihydrolipoyllysine. 2-Methylpropanoyl-CoA + Enzyme N6-(dihydrolipoyl)lysine <=> CoA + [Dihydrolipoyllysine-residue (2-methylpropanoyl)transferase] S-(2-methylpropanoyl)dihydrolipoyllysine (R02662, EC 2.3.1.168). Catalysed by 2-oxoisovalerate dehydrogenase E2 component (dihydrolipoyl transacylase): MJO55_18460.
  D-Phenylalanine <=> Phenylpyruvate. D-Phenylalanine + H2O + Quinone <=> Phenylpyruvate + Ammonia + Hydroquinone (R01374, EC 1.4.5.1). Catalysed by D-amino-acid dehydrogenase: MJO55_21780.
  2-Phenylacetamide <=> Phenylacetic acid. 2-Phenylacetamide + H2O <=> Phenylacetic acid + Ammonia (R02540, EC 3.5.1.4). Catalysed by amidase: MJO55_10015, MJO55_14600, MJO55_17360, MJO55_26955.
  L-Phenylalanine <=> 2-Phenylacetamide. L-Phenylalanine + Oxygen <=> 2-Phenylacetamide + CO2 (R00698, EC 1.11.1.21). Catalysed by catalase-peroxidase: katG (MJO55_13610).
  Mandelonitrile <=> Prunasin. Prunasin + H2O <=> Mandelonitrile + D-Glucose (R02558, EC 3.2.1.21). Catalysed by beta-glucosidase: MJO55_01460.
  Prunasin <=> Amygdalin. Prunasin + D-Glucose <=> Amygdalin + H2O (R02985, EC 3.2.1.21). Catalysed by beta-glucosidase: MJO55_01460.
  Quercetin <=> Isoquercitrin. Isoquercitrin + H2O <=> Quercetin + beta-D-Glucose (R13065, EC 3.2.1.21). Catalysed by beta-glucosidase: MJO55_01460.
  4-Coumaryl alcohol <=> p-Hydroxyphenyl lignin (R04007, EC 1.11.1.21). Catalysed by catalase-peroxidase: katG.
  Coniferyl alcohol <=> Guaiacyl lignin (R02596, EC 1.11.1.21). Catalysed by catalase-peroxidase: katG.
  Sinapyl alcohol <=> Syringyl lignin (R03919, EC 1.11.1.21). Catalysed by catalase-peroxidase: katG.
  Itaconate <=> Itaconyl-CoA. ATP + Itaconate + CoA <=> ADP + Orthophosphate + Itaconyl-CoA (R02404, EC 6.2.1.5). Catalysed by succinyl-CoA synthetase alpha subunit: sucD; succinyl-CoA synthetase beta subunit: sucC.
  Itaconate <=> Itaconyl-CoA. Succinyl-CoA + Itaconate <=> Succinate + Itaconyl-CoA (R02407, EC 2.8.3.-). Catalysed by itaconate CoA-transferase: MJO55_19015.

The pathway described above: Metabolic pathways - Mycolicibacterium rufum
KEGG pathway mrf01100
